One subsystem of model_pulcherrima_curado_C4a_todas (saranicolesousa/S4WC), a genome-scale metabolic model of an organism or community that the file does not name: 13 reactions and 10 genes.
The model file names no subsystems; reactions are grouped by the subsystem or pathway that their identifiers have in BiGG, VMH, KEGG or MetaCyc, so a group may be only a fragment of its pathway.

- phosphate + N-ribosylnicotinamide <=> H+ + nicotinamide + alpha-D-ribose 1-phosphate(2-) in the cytosol. N-Ribosylnicotinamide:orthophosphate ribosyltransferase (2.4.2.1), encoded by QBM86615.1.
- H2O + nicotinamide => ammonium + nicotinate in the cytosol. Nicotinamide amidohydrolase (3.5.1.19), encoded by QBM87408.1.
- H+ + nicotinate + alpha-D-ribose 1-phosphate(2-) <=> D-ribosylnicotinate + phosphate in the cytosol. Nicotinate D-ribonucleoside:orthophosphate ribosyltransferase (2.4.2.1), encoded by QBM86615.1.
- ATP(4-) + D-ribosylnicotinate => ADP(3-) + H+ + nicotinate D-ribonucleotide(2-) in the cytosol. ATP:D-ribosylnicotinate 5-phosphotransferase (2.7.1.173), encoded by QBM90706.1.
- nicotinate D-ribonucleotide(2-) + diphosphate(3-) + CO2 <=> quinolinate(2-) + 5-O-phosphonato-alpha-D-ribofuranosyl diphosphate(5-) + 2 H+ in the cytosol. Nicotinate-nucleotide:pyrophosphate phosphoribosyltransferase (carboxylating) (EC 2.4.2.19), encoded by QBM86880.1.
- ATP(4-) + H2O + nicotinate + 5-O-phosphonato-alpha-D-ribofuranosyl diphosphate(5-) => ADP(3-) + nicotinate D-ribonucleotide(2-) + phosphate + diphosphate(3-) in the cytosol. 5-phospho-D-ribose 1-diphosphate:nicotinate ligase (ADP. diphosphate-forming) (6.3.4.21), encoded by QBM88010.1.
- ATP(4-) + H+ + nicotinate D-ribonucleotide(2-) => deamido-NAD(2-) + diphosphate(3-) in the cytosol. ATP:nicotinamide-nucleotide adenylyltransferase (2.7.7.1|2.7.7.18), encoded by QBM87002.1.
- ATP(4-) + deamido-NAD(2-) + L-glutamine zwitterion + H2O => AMP(2-) + L-glutamate + H+ + NAD(1-) + diphosphate(3-) in the cytosol. Deamido-NAD+:L-glutamine amido-ligase (AMP-forming) (6.3.5.1), encoded by QBM87889.1.
- ATP(4-) + NAD(1-) => ADP(3-) + H+ + NADP(3-) in the cytosol. ATP:NAD+ 2'-phosphotransferase (2.7.1.23), encoded by QBM87405.1.
- H2O + nicotinate D-ribonucleotide(2-) => D-ribosylnicotinate + phosphate in the cytosol. nicotinamide ribonucleotide phosphohydrolase (3.1.3.5), encoded by QBM86893.1.
- H2O + D-ribosylnicotinate <=> H+ + nicotinate + D-ribose in the cytosol. nicotinate D-ribonucleoside ribohydrolase (3.2.2.3), encoded by QBM89424.1.
- ATP(4-) + N-ribosylnicotinamide => ADP(3-) + H+ + NMN(-) in the cytosol. ATP:N-ribosylnicotinamide 5'-phosphotransferase (2.7.1.22), encoded by QBM90706.1.
- ATP(4-) + H+ + NMN(-) => NAD(1-) + diphosphate(3-) in the cytosol. ATP:nicotinamide-nucleotide adenylyltransferase (2.7.7.1|2.7.7.18), encoded by QBM87002.1.

Genes: QBM86615.1, QBM86880.1, QBM90706.1, QBM87405.1, QBM87002.1, QBM86893.1, QBM89424.1, QBM87408.1, QBM88010.1, QBM87889.1

Subsystem: Nicotinate and nicotinamide metabolism